Phosphatidylcholine Biosynthesis PC(20:0/22:1(13Z)) (SMP0070273, PW071289)

Organism: Mus musculus
Category: Metabolic
Propagated by homology from PW015455

Description:
Phosphatidylcholines (PC) are a class of phospholipids that incorporate a phosphocholine headgroup into a diacylglycerol backbone. They are the most abundant phospholipid in eukaryotic cell membranes and has both structural and signalling roles. In eukaryotes, there exist two phosphatidylcholine biosynthesis pathways: the Kennedy pathway and the methylation pathway. The Kennedy pathway begins with the direct phosphorylation of free choline into phosphocholine followed by conversion into CDP-choline and subsequently phosphatidylcholine. It is the major synthesis route in animals. The methylation pathway involves the 3 successive methylations of phosphatidylethanolamine to form phosphatidylcholine. The first reaction of the Kennedy pathway involves the cytosol-localized enzyme choline/ethanolamine kinase catalyzing the conversion of choline into phosphocholine. Second, choline-phosphate cytidylyltransferase, localized to the endoplasmic reticulum membrane, catalyzes the conversion of phosphocholine to CDP-choline. Last, choline/ethanolaminephosphotransferase catalyzes phosphatidylcholine biosynthesis from CDP-choline. It requires either magnesium or manganese ions as cofactors. A parallel Kennedy pathway forms phosphatidylethanolamine from ethanolamine - the only difference being a different enzyme, ethanolamine-phosphate cytidylyltransferase, catalyzing the second step. Phosphatidylethanolamine is also synthesized from phosphatidylserine in the mitochondrial membrane by phosphatidylserine decarboxylase. Phosphatidylethanolamine funnels into the methylation pathway in which phosphatidylethanolamine N-methyltransferase (PEMT) then catalyzes three sequential N-methylation steps to convert phosphatidylethanolamine to phosphatidylcholine. PEMT uses S-adenosyl-L-methionine as a methyl donor.

Proteins:
Choline-phosphate cytidylyltransferase A (Pcyt1a, P49586); Ethanolamine-phosphate cytidylyltransferase (Pcyt2, Q922E4); Choline kinase alpha (Chka, O54804); Choline/ethanolaminephosphotransferase 1 (Cept1, Q8BGS7); Phosphatidylethanolamine N-methyltransferase (Pemt, Q61907); Phosphatidylserine decarboxylase proenzyme, mitochondrial (Pisd, Q8BSF4)

Metabolites:
Adenosine diphosphate; Adenosine triphosphate; CDP-Choline; CDP-Ethanolamine; Carbon dioxide; Choline; Cytidine monophosphate; Cytidine triphosphate; DG(20:0/22:1(13Z)/0:0); Ethanolamine; Hydrogen Ion; O-Phosphoethanolamine; PC(20:0/22:1(13Z)); PE(20:0/22:1(13Z)); PE-NMe(20:0/22:1(13Z)); PE-NMe2(20:0/22:1(13Z)); PS(20:0/22:1(13Z)); Phosphorylcholine; Pyrophosphate; S-Adenosylhomocysteine; S-Adenosylmethionine

Reactions:
1. Ethanolamine + Adenosine triphosphate => Adenosine diphosphate + Hydrogen Ion + O-Phosphoethanolamine; enzyme: Choline kinase alpha (Chka); EC 2.7.1.82
2. Cytidine triphosphate + O-Phosphoethanolamine => CDP-Ethanolamine + Pyrophosphate; enzyme: Ethanolamine-phosphate cytidylyltransferase (Pcyt2); EC 2.7.7.14
3. CDP-Ethanolamine + DG(20:0/22:1(13Z)/0:0) => Cytidine monophosphate + PE(20:0/22:1(13Z)); enzyme: Choline/ethanolaminephosphotransferase 1 (Cept1)
4. Transport: PE(20:0/22:1(13Z)) [Mitochondrial Inner Membrane] => PE(20:0/22:1(13Z)) [Mitochondrial membrane]
5. Transport: PE(20:0/22:1(13Z)) [Endoplasmic Reticulum Membrane] => PE(20:0/22:1(13Z)) [Mitochondrial membrane]
6. PE(20:0/22:1(13Z)) + S-Adenosylmethionine => S-Adenosylhomocysteine + PE-NMe(20:0/22:1(13Z)); enzyme: Phosphatidylethanolamine N-methyltransferase (Pemt)
7. PE-NMe(20:0/22:1(13Z)) + S-Adenosylmethionine => S-Adenosylhomocysteine + PE-NMe2(20:0/22:1(13Z)); enzyme: Phosphatidylethanolamine N-methyltransferase (Pemt); EC 2.1.1.71
8. PE-NMe2(20:0/22:1(13Z)) + S-Adenosylmethionine => S-Adenosylhomocysteine + PC(20:0/22:1(13Z)); enzyme: Phosphatidylethanolamine N-methyltransferase (Pemt); EC 2.1.1.71
9. Transport: PC(20:0/22:1(13Z)) [Endoplasmic Reticulum Membrane] => PC(20:0/22:1(13Z)) [Mitochondrial membrane]
10. Choline + Adenosine triphosphate => Adenosine diphosphate + Phosphorylcholine; enzyme: Choline kinase alpha (Chka)
11. Cytidine triphosphate + Phosphorylcholine => CDP-Choline + Pyrophosphate; enzyme: Choline-phosphate cytidylyltransferase A (Pcyt1a); EC 2.7.7.15
12. DG(20:0/22:1(13Z)/0:0) + CDP-Choline => Cytidine monophosphate + Hydrogen Ion + PC(20:0/22:1(13Z)); enzyme: Choline/ethanolaminephosphotransferase 1 (Cept1)
13. PS(20:0/22:1(13Z)) => PE(20:0/22:1(13Z)) + Carbon dioxide; enzyme: Phosphatidylserine decarboxylase proenzyme, mitochondrial (Pisd)